One subsystem of 749551.3 (emmamglass/ProbioticsAndWomensHealth), a genome-scale metabolic model of Centipeda artemidis F0399: 12 reactions and 15 genes.
The model file names no subsystems; reactions are grouped by the subsystem or pathway that their identifiers have in BiGG, VMH, KEGG or MetaCyc, so a group may be only a fragment of its pathway.
Identifiers like selt:BCS37_07005 are KEGG genes, often of other species, which seem to stand in for this genome's matching genes.

1. Rxnbwi-19.X, EC 2.7.1.23
   ATP + NAD ⇌ NADP + ADP + H+  (cytosol)
   Genes: selt:BCS37_07005

2. Nicotinamidase, EC 3.5.1.19, 3.5.1.4
   Nicotinamide + H2O ⇌ NH3 + Niacin  (cytosol)
   Genes: selt:BCS37_00215

3. Nicotinate Phosphoribosyltransferase, EC 2.4.2.11
   PPi + Nicotinate ribonucleotide ⇌ PRPP + Niacin  (cytosol)
   Genes: sele:ADJ74_08845 or aaxa:NCTC10138_01451

4. Nicotinate D-ribonucleoside:orthophosphate ribosyltransferase, EC 2.4.2.1
   Nicotinate D-ribonucleoside + Phosphate ⇌ H+ + Niacin + Ribose 1-phosphate  (cytosol)
   Genes: sele:ADJ74_06715

5. N-Ribosylnicotinamide:orthophosphate ribosyltransferase, EC 2.4.2.1
   Phosphate + N-Ribosylnicotinamide ⇌ H+ + Nicotinamide + Ribose 1-phosphate  (cytosol)
   Genes: sele:ADJ74_06715

6. Nicotinamide-D-ribonucleotide amidohydrolase, EC 3.5.1.42
   Nicotinamide ribonucleotide + H2O ⇌ Nicotinate ribonucleotide + NH3  (cytosol)
   Genes: selt:BCS37_05110 or selt:BCS37_10570

7. Atp:Nicotinamide-Nucleotide Adenylyltransferase, Nucleus, EC 2.7.7.1, 2.7.7.18
   ATP + Nicotinate ribonucleotide → Deamido-NAD + PPi  (cytosol)
   Genes: selt:BCS37_05495 or mul:MUL_3692 or clt:CM240_1495 or smf:Smon_0517

8. Nad(+) Synthase (Glutamine-Hydrolysing), EC 6.3.5.1
   H2O + ATP + L-Glutamine + Deamido-NAD → NAD + PPi + AMP + L-Glutamate + 2 H+  (cytosol)
   Genes: selo:AXE86_02825

9. Nicotinate D-ribonucleotide phosphohydrolase, EC 3.1.3.5
   H2O + Nicotinate ribonucleotide → Nicotinate D-ribonucleoside + Phosphate  (cytosol)
   Genes: selt:BCS37_05770 or lys:LBYS11_07040 or tco:Theco_1499

10. Atp:Nicotinamide-Nucleotide Adenylyltransferase, Nucleus, EC 2.7.7.1, 2.7.7.18
   ATP + Nicotinamide ribonucleotide ⇌ NAD + PPi  (cytosol)
   Genes: selt:BCS37_05495 or mul:MUL_3692 or clt:CM240_1495 or smf:Smon_0517

11. Nicotinamide ribonucleotide phosphohydrolase, EC 3.1.3.5
   H2O + Nicotinamide ribonucleotide ⇌ N-Ribosylnicotinamide + Phosphate  (cytosol)
   Genes: selt:BCS37_05770 or lys:LBYS11_07040 or tco:Theco_1499

12. ATP:N-ribosylnicotinamide 5'-phosphotransferase, EC 2.7.1.22
   ATP + N-Ribosylnicotinamide ⇌ ADP + H+ + Nicotinamide ribonucleotide  (cytosol)
   Genes: smf:Smon_0517

Subsystem: Nicotinate and nicotinamide metabolism